# Nucleotide metabolism - Pseudoalteromonas piscicida
KEGG pathway ppis01232
Organism: Pseudoalteromonas piscicida (Prokaryotes > Bacteria > other Gammaproteobacteria > Pseudoalteromonas)
Derived from the reference map by orthology, which does not show that the pathway is active here.
Class: Pathway map

Deoxyribonucleotide biosynthesis, ADP/GDP/CDP/UDP => dATP/dGTP/dCTP/dUTP (module M00053, complete in this genome)
Step 1: ADP => dADP. dADP + Thioredoxin disulfide + H2O <=> Thioredoxin + ADP (R02017, EC 1.17.4.1). Catalysed by ribonucleoside-diphosphate reductase alpha chain: B1L02_07955; ribonucleoside-diphosphate reductase beta chain: B1L02_07950.
Step 2: dADP <=> dATP. ATP + dADP <=> ADP + dATP (R01137, EC 2.7.4.6). Catalysed by nucleoside-diphosphate kinase: B1L02_14175.
Step 3: New starting compound: GDP => dGDP. dGDP + Thioredoxin disulfide + H2O <=> GDP + Thioredoxin (R02019, EC 1.17.4.1). Catalysed by ribonucleoside-diphosphate reductase alpha chain: B1L02_07955; ribonucleoside-diphosphate reductase beta chain: B1L02_07950.
Step 4: dGDP <=> dGTP. ATP + dGDP <=> ADP + dGTP (R01857, EC 2.7.4.6). Catalysed by nucleoside-diphosphate kinase: B1L02_14175.
Step 5: New starting compound: CDP => dCDP. dCDP + Thioredoxin disulfide + H2O <=> Thioredoxin + CDP (R02024, EC 1.17.4.1). Catalysed by ribonucleoside-diphosphate reductase alpha chain: B1L02_07955; ribonucleoside-diphosphate reductase beta chain: B1L02_07950.
Step 6: dCDP <=> dCTP. ATP + dCDP <=> ADP + dCTP (R02326, EC 2.7.4.6). Catalysed by nucleoside-diphosphate kinase: B1L02_14175.
Step 7: New starting compound: UDP <=> dUDP. dUDP + Thioredoxin disulfide + H2O <=> Thioredoxin + UDP (R02018, EC 1.17.4.1). Catalysed by ribonucleoside-diphosphate reductase alpha chain: B1L02_07955; ribonucleoside-diphosphate reductase beta chain: B1L02_07950.
Step 8: dUDP <=> dUTP. ATP + dUDP <=> ADP + dUTP (R02331, EC 2.7.4.6). Catalysed by nucleoside-diphosphate kinase: B1L02_14175.

Guanine ribonucleotide biosynthesis, IMP => GDP,GTP (module M00050, complete in this genome)
Step 1: IMP => Xanthosine 5'-phosphate. IMP + NAD+ + H2O <=> Xanthosine 5'-phosphate + NADH + H+ (R01130, EC 1.1.1.205). Catalysed by IMP dehydrogenase: B1L02_02580.
Step 2: Xanthosine 5'-phosphate => GMP. ATP + Xanthosine 5'-phosphate + Ammonia <=> AMP + Diphosphate + GMP (R01230, EC 6.3.5.2). Catalysed by GMP synthase (glutamine-hydrolysing): B1L02_02585, B1L02_22365. Alternatively: ATP + Xanthosine 5'-phosphate + L-Glutamine + H2O <=> AMP + Diphosphate + GMP + L-Glutamate (R01231, EC 6.3.5.2). Catalysed by GMP synthase (glutamine-hydrolysing): B1L02_02585, B1L02_22365.
Step 3: GMP <=> GDP. ATP + GMP <=> ADP + GDP (R00332, EC 2.7.4.8). Catalysed by guanylate kinase: B1L02_16545.
Step 4: GDP <=> GTP. ATP + GDP <=> ADP + GTP (R00330, EC 2.7.4.6). Catalysed by nucleoside-diphosphate kinase: B1L02_14175.

Pyrimidine ribonucleotide biosynthesis, UMP => UDP/UTP,CDP/CTP (module M00052, complete in this genome)
Step 1: UMP <=> UDP. ATP + UMP <=> ADP + UDP (R00158, EC 2.7.4.22). Catalysed by uridylate kinase: B1L02_05500.
Step 2: UDP <=> UTP. ATP + UDP <=> ADP + UTP (R00156, EC 2.7.4.6). Catalysed by nucleoside-diphosphate kinase: B1L02_14175.
Step 3: UTP => CTP. ATP + UTP + Ammonia <=> ADP + Orthophosphate + CTP (R00571, EC 6.3.4.2). Catalysed by CTP synthase: pyrG (B1L02_11295). Alternatively: ATP + UTP + L-Glutamine + H2O <=> ADP + Orthophosphate + CTP + L-Glutamate (R00573, EC 6.3.4.2). Catalysed by CTP synthase: pyrG.
Step 4: CTP <=> CDP. ATP + CDP <=> ADP + CTP (R00570, EC 2.7.4.6). Catalysed by nucleoside-diphosphate kinase: B1L02_14175.

Adenine ribonucleotide biosynthesis, IMP => ADP,ATP (module M00049, complete in this genome)
Step 1: IMP => N6-(1,2-Dicarboxyethyl)-AMP. GTP + IMP + L-Aspartate <=> GDP + Orthophosphate + N6-(1,2-Dicarboxyethyl)-AMP (R01135, EC 6.3.4.4). Catalysed by adenylosuccinate synthase: B1L02_15965.
Step 2: N6-(1,2-Dicarboxyethyl)-AMP => AMP. N6-(1,2-Dicarboxyethyl)-AMP <=> Fumarate + AMP (R01083, EC 4.3.2.2). Catalysed by adenylosuccinate lyase: B1L02_09145.
Step 3: AMP <=> ADP. ATP + AMP <=> 2 ADP (R00127, EC 2.7.4.3). Catalysed by adenylate kinase: B1L02_09640.
Step 4: ADP <=> ATP. ATP + NDP <=> ADP + Nucleoside triphosphate (R00331, EC 2.7.4.6). Catalysed by nucleoside-diphosphate kinase: B1L02_14175.

Pyrimidine deoxyribonucleotide biosynthesis, UDP => dTTP (module M00938, partly present)
Step 1: UDP <=> dUDP. Reaction R02018 (B1L02_07955, B1L02_07950), as in step 7 of module M00053.
Step 2: dUDP <=> dUTP. Reaction R02331 (B1L02_14175), as in step 8 of module M00053.
Step 3: dUTP => dUMP. Reaction R02100. No gene is listed for this step.
Step 4: dUMP => dTMP. dUMP + 5,10-Methylenetetrahydrofolate <=> Dihydrofolate + dTMP (R02101, EC 2.1.1.45). Catalysed by thymidylate synthase: B1L02_11250.
Step 5: dTMP => dTDP. ATP + dTMP <=> ADP + dTDP (R02094, EC 2.7.4.9). Catalysed by dTMP kinase: B1L02_08950.
Step 6: dTDP <=> dTTP. ATP + dTDP <=> ADP + dTTP (R02093, EC 2.7.4.6). Catalysed by nucleoside-diphosphate kinase: B1L02_14175.

Adenine ribonucleotide degradation, AMP => Urate (module M00958, partly present)
Step 1: AMP => IMP. Reaction R00181. No gene is listed for this step.
Step 2: IMP => Inosine. IMP + H2O <=> Inosine + Orthophosphate (R01126, EC 3.1.3.5, 3.1.3.-). Catalysed by 5'/3'-nucleotidase: B1L02_13980; 5'-nucleotidase / UDP-sugar diphosphatase: ushA (B1L02_19825); GMP/IMP 5'-nucleotidase: B1L02_00915.
Step 3: From the substrate of step 1: AMP => Adenosine. AMP + H2O <=> Adenosine + Orthophosphate (R00183, EC 3.1.3.5). Catalysed by 5'/3'-nucleotidase: B1L02_13980; 5'-nucleotidase / UDP-sugar diphosphatase: ushA.
Step 4: Adenosine => Inosine. Adenosine + H2O <=> Inosine + Ammonia (R01560, EC 3.5.4.4). Catalysed by adenosine deaminase: B1L02_00450; purine-nucleoside/S-methyl-5'-thioadenosine phosphorylase / adenosine deaminase: B1L02_04875.
Step 5: Inosine <=> Hypoxanthine. Inosine + Orthophosphate <=> Hypoxanthine + alpha-D-Ribose 1-phosphate (R01863, EC 2.4.2.1). Catalysed by purine-nucleoside phosphorylase: deoD (B1L02_22540); purine-nucleoside/S-methyl-5'-thioadenosine phosphorylase / adenosine deaminase: B1L02_04875.
Step 6: Hypoxanthine => Xanthine. Reaction R01768 or R01769. No gene is listed for this step.
Step 7: Xanthine => Urate. Reaction R02103 or R02107. No gene is listed for this step.

Guanine ribonucleotide degradation, GMP => Urate (module M00959, partly present)
Step 1: GMP => Guanosine. GMP + H2O <=> Guanosine + Orthophosphate (R01227, EC 3.1.3.5, 3.1.3.-). Catalysed by 5'/3'-nucleotidase: B1L02_13980; 5'-nucleotidase / UDP-sugar diphosphatase: ushA; GMP/IMP 5'-nucleotidase: B1L02_00915.
Step 2: Guanosine <=> Guanine. Guanosine + Orthophosphate <=> Guanine + alpha-D-Ribose 1-phosphate (R02147, EC 2.4.2.1). Catalysed by purine-nucleoside phosphorylase: deoD; purine-nucleoside/S-methyl-5'-thioadenosine phosphorylase / adenosine deaminase: B1L02_04875.
Step 3: Guanine => Xanthine. Reaction R01676. No gene is listed for this step.
Step 4: Xanthine => Urate. Reaction R02103 or R02107. No gene is listed for this step.

Further reactions
- AMP => Adenine. AMP + H2O <=> Adenine + D-Ribose 5-phosphate (R00182, EC 3.2.2.4). Catalysed by pyrimidine/purine-5'-nucleotide nucleosidase: B1L02_20535.
- Adenine <=> AMP. AMP + Diphosphate <=> Adenine + 5-Phospho-alpha-D-ribose 1-diphosphate (R00190, EC 2.4.2.7). Catalysed by adenine phosphoribosyltransferase: B1L02_10525.
- dGTP => Deoxyguanosine. dGTP + H2O <=> Deoxyguanosine + Triphosphate (R01856, EC 3.1.5.1). Catalysed by dGTPase: B1L02_06600, B1L02_18620.
- dGMP => Deoxyguanosine. dGMP + H2O <=> Deoxyguanosine + Orthophosphate (R01968, EC 3.1.3.5). Catalysed by 5'/3'-nucleotidase: B1L02_13980; 5'-nucleotidase / UDP-sugar diphosphatase: ushA.
- Deoxyguanosine <=> Guanine. Deoxyguanosine + Orthophosphate <=> Guanine + 2-Deoxy-D-ribose 1-phosphate (R01969, EC 2.4.2.1). Catalysed by purine-nucleoside phosphorylase: deoD.
- dGMP <=> dGDP. ATP + dGMP <=> ADP + dGDP (R02090, EC 2.7.4.8). Catalysed by guanylate kinase: B1L02_16545.
- CMP => Cytosine. CMP + H2O <=> Cytosine + D-Ribose 5-phosphate (R00510, EC 3.2.2.10). Catalysed by pyrimidine/purine-5'-nucleotide nucleosidase: B1L02_20535.
- Cytosine => Uracil. Cytosine + H2O <=> Uracil + Ammonia (R00974, EC 3.5.4.1). Catalysed by cytosine/creatinine deaminase: B1L02_05945.
- Uracil => UMP. UMP + Diphosphate <=> Uracil + 5-Phospho-alpha-D-ribose 1-diphosphate (R00966, EC 2.4.2.9). Catalysed by uracil phosphoribosyltransferase: B1L02_07925.
- UMP => Uridine. UMP + H2O <=> Uridine + Orthophosphate (R00963, EC 3.1.3.5, 3.1.3.-). Catalysed by 5'/3'-nucleotidase: B1L02_13980; pyrimidine 5'-nucleotidase: B1L02_15035; 5'-nucleotidase / UDP-sugar diphosphatase: ushA.
- Uridine => UMP. ATP + Uridine <=> ADP + UMP (R00964, EC 2.7.1.48). Catalysed by uridine kinase: B1L02_22530.
- UMP => Uracil. UMP + H2O <=> Uracil + D-Ribose 5-phosphate (R12955, EC 3.2.2.10). Catalysed by pyrimidine/purine-5'-nucleotide nucleosidase: B1L02_20535.
- Uridine => UMP. GTP + Uridine <=> GDP + UMP (R00968, EC 2.7.1.48). Catalysed by uridine kinase: B1L02_22530.
- Uridine <=> Uracil. Uridine + Orthophosphate <=> Uracil + alpha-D-Ribose 1-phosphate (R01876, EC 2.4.2.3). Catalysed by uridine phosphorylase: B1L02_19755.
- CMP => Cytidine. CMP + H2O <=> Cytidine + Orthophosphate (R00511, EC 3.1.3.5, 3.1.3.-). Catalysed by 5'/3'-nucleotidase: B1L02_13980; pyrimidine 5'-nucleotidase: B1L02_15035; 5'-nucleotidase / UDP-sugar diphosphatase: ushA.
- Cytidine => CMP. ATP + Cytidine <=> ADP + CMP (R00513, EC 2.7.1.48). Catalysed by uridine kinase: B1L02_22530.
- CMP <=> CDP. ATP + CMP <=> ADP + CDP (R00512, EC 2.7.4.25). Catalysed by CMP/dCMP kinase: B1L02_07985.
- Cytidine => CMP. GTP + Cytidine <=> GDP + CMP (R00517, EC 2.7.1.48). Catalysed by uridine kinase: B1L02_22530.
- dUMP => dUDP. ATP + dUMP <=> ADP + dUDP (R02098, EC 2.7.4.9). Catalysed by dTMP kinase: B1L02_08950.
- dUMP => Deoxyuridine. dUMP + H2O <=> Deoxyuridine + Orthophosphate (R02102, EC 3.1.3.5, 3.1.3.-). Catalysed by 5'/3'-nucleotidase: B1L02_13980; pyrimidine 5'-nucleotidase: B1L02_15035; 5'-nucleotidase / UDP-sugar diphosphatase: ushA.
- Deoxyuridine => dUMP. ATP + Deoxyuridine <=> ADP + dUMP (R02099, EC 2.7.1.21). Catalysed by thymidine kinase: B1L02_18915.
- dCMP => Deoxycytidine. dCMP + H2O <=> Deoxycytidine + Orthophosphate (R01664, EC 3.1.3.5, 3.1.3.-). Catalysed by 5'/3'-nucleotidase: B1L02_13980; pyrimidine 5'-nucleotidase: B1L02_15035; 5'-nucleotidase / UDP-sugar diphosphatase: ushA.
- dCMP <=> dCDP. ATP + dCMP <=> ADP + dCDP (R01665, EC 2.7.4.25). Catalysed by CMP/dCMP kinase: B1L02_07985.
- dCTP => dUTP. dCTP + H2O <=> dUTP + Ammonia (R02325, EC 3.5.4.13). Catalysed by dCTP deaminase: B1L02_07260.
- dTMP => Thymidine. dTMP + H2O <=> Thymidine + Orthophosphate (R01569, EC 3.1.3.5, 3.1.3.-). Catalysed by 5'/3'-nucleotidase: B1L02_13980; pyrimidine 5'-nucleotidase: B1L02_15035; 5'-nucleotidase / UDP-sugar diphosphatase: ushA.
- Thymidine => dTMP. ATP + Thymidine <=> ADP + dTMP (R01567, EC 2.7.1.21). Catalysed by thymidine kinase: B1L02_18915.
- dTMP => Thymine. dTMP + H2O <=> Thymine + 2-Deoxy-D-ribose 1-phosphate (R12956, EC 3.2.2.10). Catalysed by pyrimidine/purine-5'-nucleotide nucleosidase: B1L02_20535.
- dTTP => dTMP. dTTP + H2O <=> dTMP + Diphosphate (R11323, EC 3.6.1.9, 3.6.1.-). Catalysed by nucleoside triphosphate diphosphatase: B1L02_11300; nucleoside triphosphate pyrophosphatase: B1L02_17090.
- Inosine <=> IMP. ATP + Inosine <=> ADP + IMP (R01131, EC 2.7.1.73). Catalysed by inosine kinase: B1L02_02385.
- Adenosine <=> Adenine. Adenosine + Orthophosphate <=> Adenine + alpha-D-Ribose 1-phosphate (R01561, EC 2.4.2.1). Catalysed by purine-nucleoside phosphorylase: deoD; purine-nucleoside/S-methyl-5'-thioadenosine phosphorylase / adenosine deaminase: B1L02_04875.
- Xanthosine 5'-phosphate => Xanthosine. Xanthosine 5'-phosphate + H2O <=> Xanthosine + Orthophosphate (R02719, EC 3.1.3.5). Catalysed by 5'/3'-nucleotidase: B1L02_13980; 5'-nucleotidase / UDP-sugar diphosphatase: ushA.
- Xanthosine <=> Xanthine. Xanthosine + Orthophosphate <=> Xanthine + alpha-D-Ribose 1-phosphate (R02297, EC 2.4.2.1). Catalysed by purine-nucleoside phosphorylase: deoD.
- ATP => AMP. ATP + H2O <=> AMP + Diphosphate (R00087, EC 3.6.1.9). Catalysed by nucleoside triphosphate diphosphatase: B1L02_11300.
- GTP => GMP. GTP + H2O <=> GMP + Diphosphate (R00426, EC 3.6.1.9). Catalysed by nucleoside triphosphate diphosphatase: B1L02_11300.
- UTP => UMP. UTP + H2O <=> UMP + Diphosphate (R00662, EC 3.6.1.9, 3.6.1.-). Catalysed by nucleoside triphosphate diphosphatase: B1L02_11300; nucleoside triphosphate pyrophosphatase: B1L02_17090; UTP pyrophosphatase: B1L02_06020.
- CTP => CMP. CTP + H2O <=> CMP + Diphosphate (R00515, EC 3.6.1.9, 3.6.1.-). Catalysed by nucleoside triphosphate diphosphatase: B1L02_11300; nucleoside triphosphate pyrophosphatase: B1L02_17090.
- Guanosine <=> GMP. ATP + Guanosine <=> ADP + GMP (R01228, EC 2.7.1.73). Catalysed by inosine kinase: B1L02_02385.
- XTP => Xanthosine 5'-phosphate. XTP + H2O <=> Xanthosine 5'-phosphate + Diphosphate (R02720, EC 3.6.1.66). Catalysed by XTP/dITP diphosphohydrolase: B1L02_13900.
- dIDP <=> dITP. ATP + dIDP <=> ADP + dITP (R03530, EC 2.7.4.6). Catalysed by nucleoside-diphosphate kinase: B1L02_14175.
- dITP => 2'-Deoxyinosine 5'-phosphate. dITP + H2O <=> 2'-Deoxyinosine 5'-phosphate + Diphosphate (R03531, EC 3.6.1.66). Catalysed by XTP/dITP diphosphohydrolase: B1L02_13900.
- 2'-Deoxyinosine 5'-phosphate => Deoxyinosine. 2'-Deoxyinosine 5'-phosphate + H2O <=> Deoxyinosine + Orthophosphate (R12958, EC 3.1.3.5). Catalysed by 5'/3'-nucleotidase: B1L02_13980; 5'-nucleotidase / UDP-sugar diphosphatase: ushA.
- Deoxyinosine <=> Hypoxanthine. Deoxyinosine + Orthophosphate <=> Hypoxanthine + 2-Deoxy-D-ribose 1-phosphate (R02748, EC 2.4.2.1). Catalysed by purine-nucleoside phosphorylase: deoD.
- XTP => XDP. XTP + H2O <=> XDP + Orthophosphate (R12589, EC 3.6.1.73). Catalysed by inosine/xanthosine triphosphatase: B1L02_15030.
- ITP => IDP. ITP + H2O <=> IDP + Orthophosphate (R00719, EC 3.6.1.73). Catalysed by inosine/xanthosine triphosphatase: B1L02_15030.
- IDP <=> ITP. ATP + IDP <=> ADP + ITP (R00722, EC 2.7.4.6). Catalysed by nucleoside-diphosphate kinase: B1L02_14175.
- dAMP <=> dADP. ATP + dAMP <=> ADP + dADP (R01547, EC 2.7.4.3). Catalysed by adenylate kinase: B1L02_09640.
- dAMP => Deoxyadenosine. dAMP + H2O <=> Deoxyadenosine + Orthophosphate (R02088, EC 3.1.3.5). Catalysed by 5'/3'-nucleotidase: B1L02_13980; 5'-nucleotidase / UDP-sugar diphosphatase: ushA.
- Deoxyadenosine => Deoxyinosine. Deoxyadenosine + H2O <=> Deoxyinosine + Ammonia (R02556, EC 3.5.4.4). Catalysed by adenosine deaminase: B1L02_00450.
- Deoxyadenosine <=> Adenine. Deoxyadenosine + Orthophosphate <=> Adenine + 2-Deoxy-D-ribose 1-phosphate (R02557, EC 2.4.2.1). Catalysed by purine-nucleoside phosphorylase: deoD.

Modules complete in this genome
- Adenine ribonucleotide biosynthesis, IMP => ADP,ATP (M00049)
- Guanine ribonucleotide biosynthesis, IMP => GDP,GTP (M00050)
- Pyrimidine ribonucleotide biosynthesis, UMP => UDP/UTP,CDP/CTP (M00052)
- Deoxyribonucleotide biosynthesis, ADP/GDP/CDP/UDP => dATP/dGTP/dCTP/dUTP (M00053)
